A KEGG organism pathway
Organism: Candidatus Kinetoplastidibacterium crithidiae (ex Angomonas deanei ATCC 30255) (Prokaryotes > Bacteria > Betaproteobacteria > Kinetoplastidibacterium)
Projected from a reference pathway through KEGG orthologs, so not all of it need apply to this organism.

Reactions
1-Hydroxymethylnaphthalene => 1-Naphthaldehyde. 1-Hydroxymethylnaphthalene + NAD+ <=> 1-Naphthaldehyde + NADH + H+ (R06917, EC 1.1.1.1). Catalysed by alcohol dehydrogenase, propanol-preferring: CKCE_0275.
(2-Naphthyl)methanol => 2-Naphthaldehyde. (2-Naphthyl)methanol + NAD+ <=> 2-Naphthaldehyde + NADH + H+ (R06927, EC 1.1.1.1). Catalysed by alcohol dehydrogenase, propanol-preferring: CKCE_0275.

This pathway is Naphthalene degradation - Candidatus Kinetoplastidibacterium crithidiae (ex Angomonas deanei ATCC 30255).
KEGG pathway kci00626
Class: Metabolism > Xenobiotics biodegradation and metabolism
